Phenylalanine, tyrosine and tryptophan biosynthesis in Homo sapiens
Subsystem of blankName (saracardoso/Metabolic_Models), a genome-scale metabolic model of Homo sapiens. It holds 106 reactions and 109 genes.

1. MAR03940, EC 1.14.16.1
   O2 + phenylalanine + tetrahydrobiopterin => dihydrobiopterin + H2O + tyrosine  (cytosol)
   Genes: PAH
   Evidence: PMID 3298976, 4074362
   KEGG R01795; MetaNetX MNXR102632, MNXR107174 Closed in the default model.

2. MAR06728, EC 1.14.16.2
   O2 + tetrahydrobiopterin + tyrosine => dihydrobiopterin + H2O + L-dopa  (cytosol)
   Genes: TH
   KEGG R01815; MetaNetX MNXR107188 Closed in the default model.

3. MAR06730, EC 2.1.1.6
   L-dopa + SAM => 3-O-methyldopa + H+ + SAH  (cytosol)
   Genes: COMT or LRRC51 or TOMT
   Evidence: PMID 12075857
   MetaNetX MNXR103612

4. MAR06731, EC 4.1.1.28
   H+ + L-dopa => CO2 + dopamine  (cytosol)
   Genes: DDC
   Rhea 12273, 12272; KEGG R02080; MetaNetX MNXR107302 Closed in the default model.

5. MAR06734
   H2O + salsolinol <=> acetaldehyde + dopamine  (cytosol)
   Evidence: PMID 8891913, 10556560, 8891913, 10556560, 8891913, 10556560
   MetaNetX MNXR103573

6. MAR06765
   3-methoxytyramine + acetaldehyde => H2O + N-methylsalsolinol  (cytosol)
   Evidence: PMID 8891913, 10556560, 8891913, 8891913, 10556560, 10556560
   MetaNetX MNXR103579 Closed in the default model.

7. MAR06741, EC 1.14.17.1
   ascorbate + dopamine + O2 => dehydroascorbic acid + H2O + noradrenaline  (cytosol)
   Genes: DBH
   KEGG R02535; MetaNetX MNXR97750 Closed in the default model.

8. MAR06742
   4,6,7-trihydroxy-1,2,3,4-tetrahydroisoquinoline + H2O <=> formaldehyde + noradrenaline  (cytosol)
   Evidence: PMID 8891913
   MetaNetX MNXR103619

9. MAR06743, EC 2.1.1.28
   noradrenaline + SAM => adrenaline + H+ + SAH  (cytosol)
   Genes: PNMT
   KEGG R02533; MetaNetX MNXR107565 Closed in the default model.

10. MAR06745, EC 1.4.3.4
   adrenaline + H2O + O2 => 3,4-dihydroxymandelaldehyde + H2O2 + methylamine  (cytosol)
   Genes: MAOB or MAOA
   KEGG R02919; MetaNetX MNXR107825

11. MAR06753, EC 1.2.1.5
   3,4-dihydroxymandelaldehyde + H2O + NAD+ => 3,4-dihydroxymandelate + 2 H+ + NADH  (cytosol)
   Genes: ALDH3B1 or ALDH3A1 or ALDH3B2 or ALDH1A3
   Evidence: PMID 10424772, 11958479, 3466164
   KEGG R04882; MetaNetX MNXR109188, MNXR94840 Closed in the default model.

12. MAR06755, EC 2.1.1.6
   3,4-dihydroxymandelate + SAM <=> H+ + SAH + vanillylmandelate  (cytosol)
   Genes: COMT or LRRC51 or TOMT
   KEGG R04887; MetaNetX MNXR109193

13. MAR06754, EC 1.2.1.5
   3,4-dihydroxymandelaldehyde + H2O + NADP+ => 3,4-dihydroxymandelate + 2 H+ + NADPH  (cytosol)
   Genes: ALDH3B1 or ALDH3A1 or ALDH3B2 or ALDH1A3
   Evidence: PMID 11790142, 12604221
   KEGG R04883; MetaNetX MNXR109189, MNXR94841 Closed in the default model.

14. MAR06756, EC 1.1.1.1
   3,4-dihydroxymandelaldehyde + H+ + NADH <=> 3,4-dihydroxyphenylethyleneglycol + NAD+  (cytosol)
   Genes: ADHFE1 or ADH6 or ADH1A or ADH7 or ADH1B or ADH5 or ADH4 or ADH1C
   Rhea 31150, 31147; KEGG R04880; MetaNetX MNXR94833

15. MAR06746, EC 2.1.1.6
   adrenaline + SAM => H+ + L-metanephrine + SAH  (cytosol)
   Genes: COMT or LRRC51 or TOMT
   KEGG R02920; MetaNetX MNXR107826

16. MAR06747, EC 1.4.3.4
   H2O + L-metanephrine + O2 => 3-methoxy-4-hydroxyphenylglycolaldehyde + H2O2 + methylamine  (cytosol)
   Genes: MAOB or MAOA
   KEGG R04894; MetaNetX MNXR109199 Closed in the default model.

17. MAR06748, EC 1.2.1.5
   3-methoxy-4-hydroxyphenylglycolaldehyde + H2O + NAD+ => 2 H+ + NADH + vanillylmandelate  (cytosol)
   Genes: ALDH3B1 or ALDH3A1 or ALDH3B2 or ALDH1A3
   Evidence: PMID 17379813, 18621017
   KEGG R04891; MetaNetX MNXR109196, MNXR94928

18. MAR06749, EC 1.2.1.5
   3-methoxy-4-hydroxyphenylglycolaldehyde + H2O + NADP+ => 2 H+ + NADPH + vanillylmandelate  (cytosol)
   Genes: ALDH3B1 or ALDH3A1 or ALDH3B2 or ALDH1A3
   Evidence: PMID 17379813, 18621017
   KEGG R04892; MetaNetX MNXR109197, MNXR94929 Closed in the default model.

19. MAR06750, EC 2.1.1.6
   noradrenaline + SAM => H+ + normetanephrine + SAH  (cytosol)
   Genes: COMT or LRRC51 or TOMT
   KEGG R02534; MetaNetX MNXR104267

20. MAR06751, EC 1.4.3.4
   H2O + normetanephrine + O2 => 3-methoxy-4-hydroxyphenylglycolaldehyde + H+ + H2O2 + NH3  (cytosol)
   Genes: MAOB or MAOA
   KEGG R04893; MetaNetX MNXR101405, MNXR109198

21. MAR06752, EC 1.4.3.4
   H2O + noradrenaline + O2 => 3,4-dihydroxymandelaldehyde + H+ + H2O2 + NH3  (cytosol)
   Genes: MAOB or MAOA
   KEGG R02532; MetaNetX MNXR94988 Closed in the default model.

22. MAR06758, EC 1.4.3.4, 1.4.3.6, 1.4.3.21, 1.4.3.22
   dopamine + H2O + O2 => 3,4-dihydroxyphenylacetaldehyde + H+ + H2O2 + NH3  (cytosol)
   Genes: AOC1 or MAOB or AOC3 or AOC2 or MAOA
   KEGG R04300; MetaNetX MNXR94989

23. MAR06760, EC 1.2.1.5
   3,4-dihydroxyphenylacetaldehyde + H2O + NAD+ => 3,4-dihydroxyphenylacetate + 2 H+ + NADH  (cytosol)
   Genes: ALDH3B1 or ALDH3A1 or ALDH3B2 or ALDH1A3
   KEGG R03300; MetaNetX MNXR94831 Closed in the default model.

24. MAR06762, EC 2.1.1.6
   3,4-dihydroxyphenylacetate + SAM => H+ + homovanillate + SAH  (cytosol)
   Genes: COMT or LRRC51 or TOMT
   KEGG R03304; MetaNetX MNXR108084

25. MAR06761, EC 1.2.1.5
   3,4-dihydroxyphenylacetaldehyde + H2O + NADP+ => 3,4-dihydroxyphenylacetate + 2 H+ + NADPH  (cytosol)
   Genes: ALDH3B1 or ALDH3A1 or ALDH3B2 or ALDH1A3
   KEGG R03302; MetaNetX MNXR94839 Closed in the default model.

26. MAR06763, EC 2.1.1.6
   dopamine + SAM => 3-methoxytyramine + H+ + SAH  (cytosol)
   Genes: COMT or LRRC51 or TOMT
   KEGG R04301; MetaNetX MNXR97752

27. MAR06764, EC 1.4.3.4
   3-methoxytyramine + H2O + O2 => 3-methoxy-4-hydroxyphenylacetaldehyde + H+ + H2O2 + NH3  (cytosol)
   Genes: MAOB or MAOA
   KEGG R04890; MetaNetX MNXR94931 Closed in the default model.

28. MAR06766, EC 1.2.1.5
   3-methoxy-4-hydroxyphenylacetaldehyde + H2O + NAD+ => 2 H+ + homovanillate + NADH  (cytosol)
   Genes: ALDH3B1 or ALDH3A1 or ALDH3B2 or ALDH1A3
   Evidence: PMID 17379813, 18621017
   KEGG R04888; MetaNetX MNXR109194, MNXR94912 Closed in the default model.

29. MAR06767, EC 1.2.1.5
   3-methoxy-4-hydroxyphenylacetaldehyde + H2O + NADP+ => 2 H+ + homovanillate + NADPH  (cytosol)
   Genes: ALDH3B1 or ALDH3A1 or ALDH3B2 or ALDH1A3
   Evidence: PMID 1898068
   KEGG R04889; MetaNetX MNXR105380, MNXR109195 Closed in the default model.

30. MAR06808, EC 1.11.1.7
   dopamine + H2O2 => dopamine-O-quinone + 2 H2O  (cytosol)
   Genes: PRDX6 or EPX or PXDN or PXDNL or LPO
   Evidence: PMID 9164836
   MetaNetX MNXR103787 Closed in the default model.

31. MAR06811, EC 2.5.1.18
   5-S-glutathionyl-dopamine <=> dopamine-O-quinone + GSH  (cytosol)
   Genes: MGST1 or GSTO2 or GSTP1 or MGST2 or GSTT2 or GSTZ1 or GSTT2B or GSTM1 or GSTM5 or GSTM3 or MGST3 or GSTO1 or HPGDS or GSTM4 or GSTA4 or GSTA3 or GSTA5 or GSTK1 or GSTM2 or GSTA1 or GSTA2
   Evidence: PMID 9164836, 10903891
   MetaNetX MNXR103648

32. MAR06813, EC 1.11.1.7, 1.11.1.8, 1.11.2.2
   dopamine-O-quinone + H2O2 => dopaminochrome + H+ + 2 H2O  (cytosol)
   Genes: MPO or TPO or PRDX6 or EPX or LPO Closed in the default model.

33. MAR06817, EC 1.6.5.5
   dopaminochrome + H+ + NADPH <=> leukoaminochrome + NADP+  (cytosol)
   Genes: CRYZ
   Evidence: PMID 9164836
   MetaNetX MNXR103695

34. MAR06883, EC 2.5.1.18
   5-S-glutathionyl-L-dopa <=> GSH + L-dopaquinone  (cytosol)
   Genes: MGST1 or GSTO2 or GSTP1 or MGST2 or GSTT2 or GSTZ1 or GSTT2B or GSTM1 or GSTM5 or GSTM3 or MGST3 or GSTO1 or HPGDS or GSTM4 or GSTA4 or GSTA3 or GSTA5 or GSTK1 or GSTM2 or GSTA1 or GSTA2
   Evidence: PMID 10903891, 10903891, 10903891, 10903891
   MetaNetX MNXR103572

35. MAR06876
   2-carboxy-2,3-dihydro-5,6-dihydroxyindole + L-dopaquinone => L-dopa + L-dopachrome  (cytosol)
   Evidence: PMID 11744399
   KEGG R03672; MetaNetX MNXR108328 Closed in the default model.

36. MAR06888, EC 5.3.3.12
   L-dopachrome => 5,6-dihydroxyindole-2-carboxylate  (cytosol)
   Genes: DCT
   Rhea 13042, 13041; KEGG R03673; MetaNetX MNXR108329 Closed in the default model.

37. MAR06729, EC 1.14.18.1
   2 H+ + O2 + tyrosine => H2O + L-dopa  (cytosol)
   Genes: TYR
   KEGG R00731; MetaNetX MNXR106657 Closed in the default model.

38. MAR06768, EC 2.6.1.1, 2.6.1.5, 2.6.1.57
   AKG + tyrosine => 4-hydroxyphenylpyruvate + glutamate  (cytosol)
   Genes: GOT1 or GOT2 or TAT
   Evidence: PMID 15865, 3207426, 4396841, 7719646, 7999802
   KEGG R00734; MetaNetX MNXR105000

39. MAR06772, EC 1.13.11.27
   4-hydroxyphenylpyruvate + O2 => CO2 + homogentisate  (cytosol)
   Genes: HPD
   Evidence: PMID 2014797, 3037254, 4627454
   Rhea 16190, 16189; KEGG R02521; MetaNetX MNXR94843 Closed in the default model.

40. MAR06774, EC 1.13.11.5
   homogentisate + O2 => 4-maleylacetoacetate + H+  (cytosol)
   Genes: HGD
   Evidence: PMID 7705358, 9244427
   Rhea 15450, 15449; KEGG R02519; MetaNetX MNXR100628

41. MAR06776, EC 5.2.1.2
   4-maleylacetoacetate => fumarylacetoacetate  (cytosol)
   Genes: GSTZ1
   KEGG R03181; MetaNetX MNXR101325

42. MAR06778, EC 3.7.1.2
   fumarylacetoacetate + H2O => acetoacetate + fumarate + H+  (cytosol)
   Genes: FAH
   Evidence: PMID 8364576
   Rhea 10245, 10244; KEGG R01364; MetaNetX MNXR99706

43. MAR06782, EC 1.1.1.222, 1.1.1.237
   4-hydroxyphenylpyruvate + H+ + NADH => 4-hydroxyphenyllactate + NAD+  (cytosol)
   KEGG R03336; MetaNetX MNXR94842

44. MAR06783
   4-hydroxyphenyllactate => 4-coumarate + H2O  (cytosol)
   KEGG R08766; MetaNetX MNXR104661

45. MAR06784, EC 6.2.1.12
   4-coumarate + ATP + CoA => 4-coumaroyl-CoA + AMP + PPi  (cytosol)
   KEGG R01616; MetaNetX MNXR94998

46. MAR06785
   4-coumaroyl-CoA + CoA + H2O + NAD+ => 4-hydroxybenzoyl-CoA + acetyl-CoA + H+ + NADH  (cytosol)
   KEGG R08767; MetaNetX MNXR95010

47. MAR06786, EC 3.1.2.23
   4-hydroxybenzoyl-CoA + H2O => 4-hydroxybenzoate + CoA + H+  (cytosol)
   Rhea 11949, 11948; KEGG R01301; MetaNetX MNXR95011

48. MAR04222, EC 2.6.1.7
   4-hydroxy-2-quinolinecarboxylic acid + glutamate + H2O <=> AKG + kynurenine  (cytosol)
   Genes: AADAT or KYAT3 or KYAT1
   Evidence: PMID 10756023, 10756023

49. MAR04244, EC 2.6.1.7
   3-hydroxy-L-kynurenine + AKG => 4-(2-amino-3-hydroxyphenyl)-2,4-dioxobutanoate + glutamate  (cytosol)
   Genes: AADAT or KYAT3 or KYAT1
   Evidence: PMID 1017797
   KEGG R04171; MetaNetX MNXR108708, MNXR94895 Closed in the default model.

50. MAR04245
   4-(2-amino-3-hydroxyphenyl)-2,4-dioxobutanoate => H2O + xanthurenate  (cytosol)
   Evidence: PMID 18124509, 6027578
   Rhea 65893, 65892; KEGG R03954; MetaNetX MNXR105360, MNXR108552 Closed in the default model.

51. MAR04246, EC 2.6.1.7
   3-hydroxy-L-kynurenine + AKG <=> glutamate + H2O + xanthurenate  (cytosol)
   Genes: AADAT or KYAT3 or KYAT1
   Evidence: PMID 10559215, 8908429

52. MAR06725, EC 2.6.1.1, 2.6.1.5, 2.6.1.57
   AKG + phenylalanine <=> glutamate + phenylpyruvate  (cytosol)
   Genes: GOT1 or GOT2 or TAT
   KEGG R00694; MetaNetX MNXR102631

53. MAR06726, EC 1.13.11.27
   O2 + phenylpyruvate => 2-hydroxyphenylacetate + CO2  (cytosol)
   Genes: HPD
   KEGG R01372

54. MAR04220, EC 1.14.13.9
   3-hydroxy-L-kynurenine + H2O + NADP+ <=> H+ + kynurenine + NADPH + O2  (cytosol)
   Genes: KMO
   Rhea 20548, 20545; KEGG R01960; MetaNetX MNXR100947

55. MAR04224, EC 3.7.1.3
   H2O + kynurenine => alanine + anthranilate + H+  (cytosol)
   Genes: KYNU
   Evidence: PMID 12850267, 2243296, 2732805, 377059, 501446, 6027578, 6466295
   KEGG R00987; MetaNetX MNXR100946

56. MAR06720
   2 H+ + kynurenine + UDP-glucuronate => 3-hydroxykynurenine-O-beta-D-glucoside + UDP  (cytosol)

57. MAR06721, EC 3.5.4.-
   3-hydroxykynurenine-O-beta-D-glucoside + NADH => 4-(2-amino-3-hydroxyphenyl)-4-oxobutanoic acid-O-glucoside + NAD+ + NH3  (cytosol)
   Evidence: PMID 10409626
   MetaNetX MNXR103675

58. MAR06770, EC 1.4.3.2
   H2O + O2 + tyrosine => 4-hydroxyphenylpyruvate + H+ + H2O2 + NH3  (cytosol)
   Genes: IL4I1
   Evidence: PMID 15865, 3207426, 4396841, 7719646, 7999802
   KEGG R00729; MetaNetX MNXR104995

59. MAR06787, EC 4.1.1.28
   H+ + tyrosine => CO2 + tyramine  (cytosol)
   Genes: DDC
   KEGG R00736; MetaNetX MNXR104990

60. MAR06789, EC 1.4.3.4, 1.4.3.21
   H2O + O2 + tyramine => 4-hydroxyphenylacetaldehyde + H+ + H2O2 + NH3  (cytosol)
   Genes: AOC1 or MAOB or AOC3 or AOC2 or MAOA
   KEGG R02382; MetaNetX MNXR104996

61. MAR06790, EC 1.2.1.5
   4-hydroxyphenylacetaldehyde + H2O + NAD+ => 4-hydroxyphenylacetate + 2 H+ + NADH  (cytosol)
   Genes: ALDH3B1 or ALDH3A1 or ALDH3B2 or ALDH1A3
   KEGG R02695; MetaNetX MNXR95004 Closed in the default model.

62. MAR06791, EC 1.2.1.5
   4-hydroxyphenylacetaldehyde + H2O + NADP+ => 4-hydroxyphenylacetate + 2 H+ + NADPH  (cytosol)
   Genes: ALDH3B1 or ALDH3A1 or ALDH3B2 or ALDH1A3
   KEGG R02697; MetaNetX MNXR95016

63. MAR06874, EC 1.14.18.1
   O2 + tyrosine => H2O + L-dopaquinone  (cytosol)
   Genes: TYR
   KEGG R02078; MetaNetX MNXR107301 Closed in the default model.

64. MAR04214, EC 1.13.11.11, 1.13.11.52
   O2 + tryptophan => L-formylkynurenine  (cytosol)
   Genes: IDO1 or TDO2 or IDO2
   Evidence: PMID 10564724, 446865, 7514170
   KEGG R00678; MetaNetX MNXR104944 Closed in the default model.

65. MAR04216, EC 3.5.1.49, 3.5.1.9
   H2O + L-formylkynurenine => formate + H+ + kynurenine  (cytosol)
   Genes: AFMID
   KEGG R01958; MetaNetX MNXR99596 Closed in the default model.

66. MAR04218, EC 3.7.1.3
   H2O + L-formylkynurenine => alanine + formylanthranilate + H+  (cytosol)
   Genes: KYNU
   Evidence: PMID 11354681, 162555, 17334708, 1772066
   KEGG R03936; MetaNetX MNXR101060, MNXR108539 Closed in the default model.

67. MAR04219, EC 3.5.1.9
   formylanthranilate + H2O => anthranilate + formate + H+  (cytosol)
   Genes: AFMID
   Evidence: PMID 4140137, 4190298
   KEGG R00988; MetaNetX MNXR105316, MNXR106774 Closed in the default model.

68. MAR04225, EC 3.7.1.3
   3-hydroxy-L-kynurenine + H2O => 3-hydroxyanthranilate + alanine  (cytosol)
   Genes: KYNU
   KEGG R02668; MetaNetX MNXR100656

69. MAR04231, EC 4.1.1.45
   2-amino-3-carboxymuconate semialdehyde + H+ => 2-aminomuconate semialdehyde + CO2  (cytosol)
   Genes: ACMSD
   Evidence: PMID 12140278
   KEGG R04323; MetaNetX MNXR102410

70. MAR04232
   2-aminomuconate semialdehyde <=> H+ + H2O + picolinic acid  (cytosol)
   Evidence: PMID 9291104
   MetaNetX MNXR103449

71. MAR04233, EC 1.2.1.32
   2-aminomuconate semialdehyde + H2O + NAD+ => 2-aminomuconate + 2 H+ + NADH  (cytosol)
   KEGG R03889; MetaNetX MNXR95796 Closed in the default model.

72. MAR04235, EC 1.5.1.-
   2-aminomuconate + H2O + NADPH => 2-oxoadipate + NADP+ + NH3  (cytosol)
   KEGG R01938; MetaNetX MNXR95807 Closed in the default model.

73. MAR04242, EC 1.3.8.6
   glutaryl-CoA + H+ + ubiquinone => CO2 + crotonyl-CoA + ubiquinol  (mitochondria)
   Genes: GCDH
   Evidence: PMID 3081514
   KEGG R02487; MetaNetX MNXR100293

74. MAR04243, EC 1.3.8.6
   FAD + glutaryl-CoA + H+ => CO2 + crotonyl-CoA + FADH2  (mitochondria)
   Genes: GCDH
   KEGG R02487

75. MAR06707, EC 4.1.1.28
   H+ + tryptophan => CO2 + tryptamine  (cytosol)
   Genes: DDC
   KEGG R00685; MetaNetX MNXR101250

76. MAR06713, EC 1.4.3.4, 1.4.3.22
   H2O + O2 + tryptamine => H+ + H2O2 + indole-3-acetaldehyde + NH3  (cytosol)
   Genes: AOC1 or MAOB or MAOA
   KEGG R02173; MetaNetX MNXR104952

77. MAR06714, EC 1.2.1.3
   H2O + indole-3-acetaldehyde + NAD+ => 2 H+ + indoleacetate + NADH  (cytosol)
   Genes: ALDH3A2 or ALDH2 or ALDH1B1 or ALDH9A1 or ALDH7A1
   KEGG R02678; MetaNetX MNXR95744

78. MAR06716, EC 1.13.11.52
   5-hydroxy-L-tryptophan + O2 => 5-hydroxy-N-formylkynurenine  (cytosol)
   Genes: IDO1 or IDO2
   KEGG R02702; MetaNetX MNXR107677

79. MAR06717, EC 3.5.1.9
   5-hydroxy-N-formylkynurenine + H2O => 5-hydroxykynurenine + formate + H+  (cytosol)
   Genes: AFMID
   KEGG R04911; MetaNetX MNXR109212

80. MAR06718, EC 4.1.1.28
   5-hydroxykynurenine + H+ => 5-hydroxykynurenamine + CO2  (cytosol)
   Genes: DDC
   KEGG R04909; MetaNetX MNXR109210

81. MAR06719, EC 1.4.3.4
   5-hydroxykynurenamine + O2 => 4,6-dihydroxyquinoline + H+ + H2O2 + NH3  (cytosol)
   Genes: MAOB or MAOA
   KEGG R04908; MetaNetX MNXR109209, MNXR95086

82. MAR06736, EC 2.1.1.6
   salsolinol + SAM => H+ + N-methylsalsolinol + SAH  (cytosol)
   Genes: COMT or LRRC51 or TOMT
   Evidence: PMID 10556560, 8891913, 10556560, 8891913, 10556560, 8891913, 10556560, 8891913
   MetaNetX MNXR103578

83. MAR06738
   H2O + salsolinol-1-carboxylate => dopamine + pyruvate  (cytosol)
   Evidence: PMID 10556560, 10556560, 8891914, 8891914, 8891914, 10556560
   MetaNetX MNXR103574 Closed in the default model.

84. MAR06740, EC 4.1.1.28
   salsolinol-1-carboxylate => 1,2-dehydrosalsolinol + CO2 + 2 H+  (cytosol)
   Genes: DDC
   Evidence: PMID 10556560, 8891913, 10556560, 8891913, 10556560, 8891913, 10556560, 8891913
   MetaNetX MNXR103576 Closed in the default model.

85. MAR06807
   6,7-dihydroxy-1,2,3,4-tetrahydroisoquinoline + H2O => dopamine + formaldehyde  (cytosol)
   Evidence: PMID 8891913
   MetaNetX MNXR103617 Closed in the default model.

86. MAR06849, EC 1.97.1.10
   3,5-diiodo-L-thyronine + NADPH <=> 3-monoiodo-L-thyronine + iodide + NADP+  (endoplasmic reticulum)
   Genes: DIO2 or DIO1

87. MAR06841, EC 1.97.1.10
   3,5-diiodo-L-thyronine + iodide + NADP+ <=> NADPH + triiodothyronine  (endoplasmic reticulum)
   Genes: DIO2 or DIO1

88. MAR06875
   2-carboxy-2,3-dihydro-5,6-dihydroxyindole + H+ => L-dopaquinone  (cytosol)
   Evidence: PMID 11744399
   KEGG R02962; MetaNetX MNXR107855 Closed in the default model.

89. MAR06877
   5-S-cysteinyldopa => cysteine + L-dopaquinone  (cytosol)
   Evidence: PMID 8931873, 8819121, 8819121, 8931873, 8819121, 8931873
   KEGG R08848; MetaNetX MNXR112341 Closed in the default model.

90. MAR07628, EC 1.11.1.7
   O2 + phenylalanine => 2-phenylacetamide + CO2 + H2O  (cytosol)
   Genes: PRDX6 or EPX or PXDN or PXDNL or LPO
   KEGG R00690; MetaNetX MNXR106645

91. MAR07756, EC 3.5.1.4
   2-phenylacetamide + H2O => H+ + NH3 + phenylacetate  (cytosol)
   Genes: FAAH2
   KEGG R02540; MetaNetX MNXR95813

92. MAR08794
   ATP + CoA + phenylacetate => AMP + phenylacetyl-CoA + PPi  (cytosol)
   KEGG R02539; MetaNetX MNXR102315

93. MAR08795
   glutamine + phenylacetyl-CoA => CoA + phenylacetylglutamine  (cytosol)
   KEGG R02576; MetaNetX MNXR102611

94. MAR08796, EC 2.3.1.13
   glycine + phenylacetyl-CoA => CoA + H+ + phenylacetylglycine  (cytosol)
   Genes: GLYAT
   Rhea 27851, 27850; KEGG R05841; MetaNetX MNXR102612 Closed in the default model.

95. MAR08539, EC 1.14.16.1
   O2 + phenylalanine + tetrahydrobiopterin => 4alpha-hydroxytetrahydrobiopterin + tyrosine  (cytosol)
   Genes: PAH
   KEGG R07211; MetaNetX MNXR102633 Closed in the default model.

96. MAR06826, EC 1.97.1.10, 1.97.1.11
   3,3-diiodo-L-thyronine + iodide + NADP+ <=> NADPH + triiodothyronine  (cytosol)
   Genes: DIO3 or DIO2 or DIO1

97. MAR06854, EC 1.97.1.10
   iodide + NADP+ + triiodothyronine <=> NADPH + thyroxine  (cytosol)
   Genes: DIO2 or DIO1
   KEGG R03734; MetaNetX MNXR108382

98. MAR06829, EC 2.8.2.-
   3,3-diiodo-L-thyronine + PAPS => 3,3-diiodo-L-thyronine-4-O-sulfate + H+ + PAP  (cytosol)
   Genes: NDST1 or UST or CHST10 or CHST8 or SULT4A1 or CHST5 or HS6ST1 or NDST4 or CHST4 or CHST7 or HS2ST1 or CHST9 or GAL3ST2 or NDST3 or NDST2 or HS6ST2 or SULT1B1 or CHST2 or GAL3ST3 or CHST6 or HS6ST3 or GAL3ST4 or SULT1C4 or SULT1C2
   Evidence: PMID 10199779, 9463486, 8767510, 11397879, 12039030
   MetaNetX MNXR103478 Closed in the default model.

99. MAR06831, EC 3.1.6.2
   3,3-diiodo-L-thyronine-4-O-sulfate + H2O => 3,3-diiodo-L-thyronine + H+ + sulfate  (cytosol)
   Genes: STS
   Evidence: PMID 8767510, 2765556, 7263841, 11861502, 3988241
   MetaNetX MNXR103477 Closed in the default model.

100. MAR06834, EC 1.97.1.10
   3,3-diiodo-L-thyronine + iodide + NADP+ <=> NADPH + reverse triiodthyronine  (cytosol)
   Genes: DIO2 or DIO1

101. MAR06838, EC 2.8.2.-
   PAPS + reverse triiodthyronine => 3,5,3-triiodothyronine-4-sulfate + H+ + PAP  (cytosol)
   Genes: SULT1B1 or SULT1C2
   Evidence: PMID 10199779, 9463486, 8767510, 11397879, 12039030
   MetaNetX MNXR103478 Closed in the default model.

102. MAR06839, EC 3.1.6.2
   3,5,3-triiodothyronine-4-sulfate + H2O => H+ + reverse triiodthyronine + sulfate  (cytosol)
   Genes: STS
   Evidence: PMID 3988241, 8767510, 2765556, 7263841, 11861502 Closed in the default model.

103. MAR06844, EC 2.8.2.-
   3,5-diiodo-L-thyronine + PAPS => 3,5-diiodo-L-thyronine-4-O-sulfate + H+ + PAP  (cytosol)
   Genes: SULT1B1 or SULT1C2
   Evidence: PMID 10199779, 9463486, 8767510, 11397879, 12039030
   MetaNetX MNXR103478 Closed in the default model.

104. MAR06845, EC 3.1.6.2
   3,5-diiodo-L-thyronine-4-O-sulfate + H2O => 3,5-diiodo-L-thyronine + H+ + sulfate  (cytosol)
   Genes: STS
   Evidence: PMID 3988241, 8767510, 2765556, 7263841, 11861502 Closed in the default model.

105. MAR06850, EC 2.8.2.-
   3-monoiodo-L-thyronine + PAPS => 3-monoiodo-L-thyronine-4-O-sulfate + H+ + PAP  (cytosol)
   Genes: SULT1B1 or SULT1C2
   Evidence: PMID 10199779, 9463486, 8767510, 11397879, 12039030
   MetaNetX MNXR103478 Closed in the default model.

106. MAR06851, EC 3.1.6.2
   3-monoiodo-L-thyronine-4-O-sulfate + H2O => 3-monoiodo-L-thyronine + H+ + sulfate  (cytosol)
   Genes: STS
   Evidence: PMID 3988241, 8767510, 2765556, 7263841, 11861502
   MetaNetX MNXR103480 Closed in the default model.